One subsystem of Sphingobium_AP49_pacbio.gbk_genome_proteins_newids (pranjan77/syncom_tests), a genome-scale metabolic model of an organism or community that the file does not name: 4 reactions.
The model file names no subsystems; reactions are grouped by the subsystem or pathway that their identifiers have in BiGG, VMH, KEGG or MetaCyc, so a group may be only a fragment of its pathway.

1. ALAS
   Glycine + H+ + Succinyl-CoA <=> 5-Amino-4-oxopentanoate + CO2 + CoA  (cytosol)

2. L-cysteine, EC 4.2.1.22, 4.4.1.1
   Hydrogen sulfide + L-Serine <=> L-Cysteine + H2O  (cytosol)

3. DABAAT, EC 2.6.1.76
   L-2,4-Diaminobutanoate + 2-Oxoglutarate + H+ => L-Aspartate 4-semialdehyde + L-Glutamate  (cytosol)

4. Serine racemase, EC 5.1.1.10, 5.1.1.18
   L-Serine <=> D-Serine  (cytosol)

Subsystem: Glycine, serine and threonine metabolism